Citric Acid Cycle in an organism or community that the file does not name
Subsystem of D2R18 (sirno/niche_expansion_data), a genome-scale metabolic model of an organism or community that the file does not name. It holds 12 reactions and 15 genes.
The model file names no subsystems; reactions are grouped by the subsystem or pathway that their identifiers have in BiGG, VMH, KEGG or MetaCyc, so a group may be only a fragment of its pathway.

- Coenzyme A + S Succinyldihydrolipoamide -> Succinyl-CoA + Dihydrolipoamide in the cytosol. Oxoglutarate dehydrogenase (dihydrolipoamide S-succinyltransferase) (EC 2.3.1.61), encoded by SEED_fig_6666666_289147_peg_3217.
- ATP + Coenzyme A + Succinate <-> ADP + Phosphate + Succinyl-CoA in the cytosol. Succinyl-CoA synthetase (ADP-forming) (EC 6.2.1.5), encoded by SEED_fig_6666666_289147_peg_3215 or (SEED_fig_6666666_289147_peg_3213 and SEED_fig_6666666_289147_peg_3215).
- Fumarate + H2O <-> L-Malate in the cytosol. Fumarase (EC 4.2.1.2), encoded by SEED_fig_6666666_289147_peg_425.
- L-Malate + Nicotinamide adenine dinucleotide <-> H+ + Nicotinamide adenine dinucleotide - reduced + Oxaloacetate in the cytosol. Malate dehydrogenase (EC 1.1.1.37), encoded by SEED_fig_6666666_289147_peg_3212.
- Acetyl-CoA + H2O + Oxaloacetate -> Citrate + Coenzyme A + H+ in the cytosol. Citrate synthase (EC 2.3.3.3), encoded by SEED_fig_6666666_289147_peg_548.
- Citrate <-> Isocitrate in the cytosol. Aconitase (EC 4.2.1.3), encoded by SEED_fig_6666666_289147_peg_2545 or SEED_fig_6666666_289147_peg_924.
- Cis-Aconitate + H2O <-> Isocitrate in the cytosol. Aconitase (half-reaction B, Isocitrate hydro-lyase) (EC 4.2.1.3), encoded by SEED_fig_6666666_289147_peg_2545 or SEED_fig_6666666_289147_peg_924.
- Isocitrate + Nicotinamide adenine dinucleotide phosphate <-> 2-Oxoglutarate + CO2 + Nicotinamide adenine dinucleotide phosphate - reduced in the cytosol. Isocitrate dehydrogenase (NADP) (EC 1.1.1.42), encoded by SEED_fig_6666666_289147_peg_228 or SEED_fig_6666666_289147_peg_458.
- 2-Oxoglutarate + Coenzyme A + Nicotinamide adenine dinucleotide -> CO2 + Nicotinamide adenine dinucleotide - reduced + Succinyl-CoA in the cytosol. 2-Oxogluterate dehydrogenase (EC 2.3.1.61), encoded by SEED_fig_6666666_289147_peg_3217 or SEED_fig_6666666_289147_peg_3486 or (SEED_fig_6666666_289147_peg_3216 and SEED_fig_6666666_289147_peg_3217).
- Citrate <-> Cis-Aconitate + H2O in the cytosol. Aconitase (half-reaction A, Citrate hydro-lyase) (EC 4.2.1.3), encoded by SEED_fig_6666666_289147_peg_2545 or SEED_fig_6666666_289147_peg_924.
- Citrate -> Acetate + Oxaloacetate in the cytosol. Citrate lyase (EC 4.1.3.6), encoded by SEED_fig_6666666_289147_peg_3209 or SEED_fig_6666666_289147_peg_3535.
- Flavin adenine dinucleotide reduced + Fumarate -> Flavin adenine dinucleotide oxidized + Succinate in the cytosol. Succinate dehydrogenase (EC 1.3.5.1), encoded by SEED_fig_6666666_289147_peg_3205.